One subsystem of universe_grampos (cdanielmachado/carveme), a genome-scale metabolic model of an organism or community that the file does not name: 4 reactions.
The model file names no subsystems; reactions are grouped by the subsystem or pathway that their identifiers have in BiGG, VMH, KEGG or MetaCyc, so a group may be only a fragment of its pathway.

1. Gallic acid dioxygenase
   Gallic acid + O2 → 2 H+ + 4-oxalomesaconate (keto form)  (cytosol)

2. 4 oxalmesaconate isomerase, EC 5.3.3.10
   4-oxalomesaconate (keto form) ⇌ 4-Carboxy-2-hydroxyhexa-2,4-dienedioate  (cytosol)

3. 4 oxalmesaconate hydratase, EC 4.2.1.80
   H2O + 4-Carboxy-2-hydroxyhexa-2,4-dienedioate → 4-oxalcitromalate  (cytosol)

4. 4 oxalcitromalate aldolase, EC 4.1.3.17
   4-oxalcitromalate → Oxaloacetate + Pyruvate  (cytosol)

Subsystem: Aromatic Compounds Degradation, Gallic acid Metabolism